Glycerophospholipid metabolism in Gardnerella vaginalis
Subsystem of 2702.503 (emmamglass/bacterialvaginosis_interactions), a genome-scale metabolic model of Gardnerella vaginalis. It holds 7 reactions and 4 genes.
The model file names no subsystems; reactions are grouped by the subsystem or pathway that their identifiers have in BiGG, VMH, KEGG or MetaCyc, so a group may be only a fragment of its pathway.
Gene identifiers with a prefix, such as gvg:HMPREF0421_20811, appear to be sequence matches in KEGG and can belong to other species.

- CTP + Glycerol-3-phosphate ⇌ CDPglycerol + PPi in the cytosol. CTP:sn-glycerol-3-phosphate cytidylyltransferase (EC 2.7.7.39), no gene assigned.
- ATP + Aminoethanol ⇌ ADP + H+ + Phosphoethanolamine in the cytosol. ATP:ethanolamine O-phosphotransferase (EC 2.7.1.82), no gene assigned.
- Phosphoethanolamine + H2O → Phosphate + NH3 + Acetaldehyde in the cytosol. Ethanolamine-Phosphate Phosphate-Lyase (Deaminating; Acetaldehyde-Forming) (EC 4.2.3.2), no gene assigned.
- CTP + 1,2-diacyl-sn-glycerol 3-phosphate ⇌ CDP-diacylglycerol + PPi in the cytosol. CTP:phosphatidate cytidyltransferase (EC 2.7.7.41), encoded by gvg:HMPREF0421_20811.
- Glycerol-3-phosphate + CDP-diacylglycerol ⇌ Phosphatidylglycerophosphate + CMP + H+ in the cytosol. CDPdiacylglycerol:sn-glycerol-3-phosphate 3-phosphatidyltransferase (EC 2.7.8.5), encoded by gvg:HMPREF0421_20870 or gva:HMPREF0424_0840.
- CDP-diacylglycerol + Phosphatidylglycerol ⇌ Cardiolipin + CMP + H+ in the cytosol. Cdp-Diacylglycerol:Phosphatidylglycerol 3-Phosphatidyltransferase (EC 2.7.8.-), encoded by gva:HMPREF0424_0802.
- H2O + CDP-diacylglycerol ⇌ CMP + 2 H+ + 1,2-diacyl-sn-glycerol 3-phosphate in the cytosol. CDPdiacylglycerol phosphatidylhydrolase (EC 3.6.1.26), no gene assigned.

Genes: gvg:HMPREF0421_20811, gvg:HMPREF0421_20870, gva:HMPREF0424_0840, gva:HMPREF0424_0802